Valine, leucine, and isoleucine metabolism in Helicobacter pylori Hp M9
Subsystem of AGORA2 Helicobacter pylori Hp M9, a genome-scale metabolic model of Helicobacter pylori Hp M9, version 2.01. It holds 15 reactions and 8 genes.
Reactions are grouped by the subsystem they have in other AGORA2 strains.

- (S)-2-Aceto-2-hydroxybutanoate <-> (R)-3-Hydroxy-3-methyl-2-oxopentanoate in the cytoplasm. (S)-2-Aceto-2-hydroxybutanoate isomerase (EC 1.1.1.86, 5.4.99.3), encoded by AYS56_RS02235 or WP_001207552.1 or WP_001207552.1 or AYS56_RS02235. MetaNetX MNXR76597.
- (R)-2,3-Dihydroxy-3-methylpentanoate + NADP+ <-> (R)-3-Hydroxy-3-methyl-2-oxopentanoate + H+ + NADPH in the cytoplasm. (R)-2,3-Dihydroxy-3-methylpentanoate:NADP+ oxidoreductase (EC 1.1.1.86), encoded by AYS56_RS02235 or WP_001207552.1 or WP_001207552.1 or AYS56_RS02235. MetaNetX MNXR83171.
- H+ + 2 Pyruvate -> (S)-2-Acetolactate + CO2 in the cytoplasm. acetolactate synthase (EC 2.2.1.6), encoded by WP_001232637.1. MetaNetX MNXR68259.
- (S)-2-Acetolactate <-> 2-Oxo-3-hydroxyisovalerate in the cytoplasm. (S)-2-Acetolactate isomerase (EC 5.4.99.3, 1.1.1.86), encoded by 992125.3.458.peg. MetaNetX MNXR74397.
- (R)-2,3-Dihydroxy-3-methylbutanoate + NADP+ <-> 2-Oxo-3-hydroxyisovalerate + H+ + NADPH in the cytoplasm. ketol-acid reductoisomerase (2,3-dihydroxy-3-methylbutanoate) (EC 1.1.1.86), encoded by 992125.3.458.peg. MetaNetX MNXR74267.
- (R)-2,3-Dihydroxy-3-methylbutanoate + NADP+ <-> (S)-2-Acetolactate + H+ + NADPH in the cytoplasm. ketol-acid reductoisomerase (2,3-dihydroxy-3-methylbutanoate) (EC 1.1.1.86), encoded by 992125.3.458.peg. MetaNetX MNXR69294.
- H+ + Pyruvate + Thiamine diphosphate -> CO2 + Hydroxy ethyl Thiamin diphosphate in the cytoplasm. pyruvatethiamin diphosphate acetaldehydetransferase (EC 2.2.1.6), encoded by WP_001232637.1. MetaNetX MNXR73600.
- 2-Oxoglutarate + L-isoleucine <-> 3-methyl-2-oxopentanoate + L-glutamate in the cytoplasm. Isoleucine Transaminase (EC 2.6.1.42), encoded by 992125.3.1494_18.peg. Rhea 24804; KEGG R02199; MetaNetX MNXR96228.
- 3-methyl-2-oxopentanoate + CoA + NAD+ -> 2-methylbutanoyl-CoA(4-) + CO2 + NADH in the cytoplasm. 2-oxoisovalerate dehydrogenase (acylating; 3-methyl-2-oxopentanoate) (EC 1.2.1.25), no gene assigned. MetaNetX MNXR79602.
- 2-Oxoglutarate + L-leucine <-> 4-methyl-2-oxopentanoate + L-glutamate in the cytoplasm. Leucine Transaminase (EC 2.6.1.42, 2.6.1.6, 2.6.1.67), encoded by 992125.3.1494_18.peg. Rhea 18324; KEGG R01090; MetaNetX MNXR96229.
- 4-methyl-2-oxopentanoate + CoA + NAD+ <-> CO2 + Isovaleryl-CoA + NADH in the cytoplasm. 2-oxoisovalerate dehydrogenase (acylating; 4-methyl-2-oxopentaoate) (EC 1.2.1.25), no gene assigned. MetaNetX MNXR3955.
- 2-Oxoglutarate + L-valine <-> 3-methyl-2-oxobutanoate + L-glutamate in the cytoplasm. Valine Transaminase (EC 2.6.1.42, 2.6.1.6), encoded by 992125.3.1494_18.peg. KEGG R01214; MetaNetX MNXR96230.
- (S)-2-Aceto-2-hydroxybutanoate + H+ + NADPH <-> (R)-2,3-Dihydroxy-3-methylpentanoate + NADP+ in the cytoplasm. ketol-acid reductoisomerase (2-Acetolactate) (EC 1.1.1.86), encoded by 992125.3.458.peg.
- 2-methylacetoacetyl-CoA(4-) + CoA -> Acetyl-CoA + Propanoyl-CoA in the cytoplasm. 2-Methylacetyl-CoA thiolase (EC 2.3.1.16), encoded by AYS56_RS03945. MetaNetX MNXR342.
- Acetoacetate + Succinyl-CoA <-> Acetoacetyl-CoA + Succinate in the cytoplasm. 3-oxoacid CoA-transferase (Succinyl-CoA: acetoacetate) (EC 2.8.3.5), encoded by AYS56_RS03935 or AYS56_RS03940. MetaNetX MNXR3946.

Genes: AYS56_RS02235, WP_001207552.1, WP_001232637.1, 992125.3.458.peg, 992125.3.1494_18.peg, AYS56_RS03945, AYS56_RS03935, AYS56_RS03940